iCre1355_hetero (FarukEfe/McMasterU-iGEM-2025-Modelling): Urea degradation
Organism: Chlamydomonas reinhardtii
3 reactions and 3 genes.

1. allophanate hydrolase, mitochondria, EC 3.5.1.54
   Allophanate + H2O + 3 H+ -> 2 CO2 + 2 Ammonium  (mitochondria)
   Genes: Cre08.g360100.t1.2

2. urea carboxylase, EC 6.3.4.6
   ATP + Urea + Bicarbonate -> ADP + Phosphate + Allophanate + 2 H+  (cytosol)
   Genes: Cre08.g360050.t1.1 or Cre08.g360050.t2.1

3. allophanate hydrolase
   Allophanate + H2O + 3 H+ -> 2 CO2 + 2 Ammonium  (cytosol)
   Genes: Cre08.g360100.t1.2